AGORA2 Alistipes indistinctus ERR2221377: Aminosugar metabolism
Organism: Alistipes indistinctus ERR2221377
10 reactions and 14 genes.

1. N-Acetylneuraminate lyase, EC 4.1.3.3
   N-acetylneuraminate → N-acetyl-D-mannosamine + Pyruvate  (cytosol)
   Genes: ERR2221377.contigs.RAST.CDS.570
   Rhea 23299; KEGG R01811; MetaNetX MNXR95296

2. N-Acetylglucosamine-6-Phosphate Deacetylase, EC 3.5.1.25
   N-acetyl-D-glucosamine 6-phosphate(2-) + H2O → Acetate + D-Glucosamine 6-phosphate  (cytosol)
   Genes: ERR2221377.contigs.RAST.CDS.1516
   Rhea 22939; KEGG R02059; MetaNetX MNXR95528

3. Glucosamine-6-Phosphate Deaminase, EC 3.5.99.6
   D-Glucosamine 6-phosphate + H2O → D-Fructose 6-phosphate + Ammonium  (cytosol)
   Genes: ERR2221377.contigs.RAST.CDS.2240 or ERR2221377.contigs.RAST.CDS.1517 or ERR2221377.contigs.RAST.CDS.2239
   Rhea 12175; KEGG R00765; MetaNetX MNXR99905

4. Glutamine-Fructose-6-Phosphate Transaminase, EC 2.6.1.16
   D-Fructose 6-phosphate + L-glutamine → D-Glucosamine 6-phosphate + L-glutamate  (cytosol)
   Genes: ERR2221377.contigs.RAST.CDS.1957
   MetaNetX MNXR100107

5. Hexosaminidase, EC 3.2.1.52
   N,N-diacetylchitobiose + H2O ⇌ 2 N-acetyl-D-glucosamine  (cytosol)
   Genes: ERR2221377.contigs.RAST.CDS.1295 or ERR2221377.contigs.RAST.CDS.1955 or ERR2221377.contigs.RAST.CDS.1947 or ERR2221377.contigs.RAST.CDS.2392
   MetaNetX MNXR5635

6. UDP-N-Acetylglucosamine Diphosphorylase, EC 2.7.7.23
   N-Acetyl-D-glucosamine 1-phosphate + H+ + UTP → Diphosphate + UDP-N-acetyl-alpha-D-glucosamine(2-)  (cytosol)
   MetaNetX MNXR105033

7. UDP-N-Acetylglucosamine 4-Epimerase, EC 5.1.3.7
   UDP-N-acetyl-alpha-D-glucosamine(2-) ⇌ UDP-N-acetyl-D-galactosamine(2-)  (cytosol)
   Genes: ERR2221377.contigs.RAST.CDS.1423
   MetaNetX MNXR55978

8. UDP-N-acetylglucosamine acyltransferase, EC 2.3.1.129
   (R)-3-Hydroxytetradecanoyl-[acyl-carrier protein] + UDP-N-acetyl-alpha-D-glucosamine(2-) ⇌ acyl carrier protein + UDP-3-O-(3-hydroxytetradecanoyl)-N-acetylglucosamine  (cytosol)
   Genes: ERR2221377.contigs.RAST.CDS.1041
   MetaNetX MNXR38095

9. UDP-N-acetylglucosamine 1-carboxyvinyltransferase (EC 2.5.1.7)
   Phosphoenolpyruvate + UDP-N-acetyl-alpha-D-glucosamine(2-) ⇌ phosphate + UDP-N-acetyl-3-O-(1-carboxyvinyl)-D-glucosamine  (cytosol)
   Genes: ERR2221377.contigs.RAST.CDS.1251
   MetaNetX MNXR55980

10. UDPgalactopyranose mutase, EC 5.4.99.9
   UDP-D-galactose(2-) → UDP-D-galacto-1,4-furanose  (cytosol)
   Genes: ERR2221377.contigs.RAST.CDS.1219
   MetaNetX MNXR55999

Genes: ERR2221377.contigs.RAST.CDS.570, ERR2221377.contigs.RAST.CDS.1516, ERR2221377.contigs.RAST.CDS.1295, ERR2221377.contigs.RAST.CDS.1955, ERR2221377.contigs.RAST.CDS.1947, ERR2221377.contigs.RAST.CDS.2392, ERR2221377.contigs.RAST.CDS.2240, ERR2221377.contigs.RAST.CDS.1517, ERR2221377.contigs.RAST.CDS.2239, ERR2221377.contigs.RAST.CDS.1957, ERR2221377.contigs.RAST.CDS.1423, ERR2221377.contigs.RAST.CDS.1041, ERR2221377.contigs.RAST.CDS.1251, ERR2221377.contigs.RAST.CDS.1219